Fischerella-sp-NIES-3754 (paromita98/RECONSTRUCTION-OF-GENOME-SCALE-METABOLIC-MODEL): adenosine deoxyribonucleotides de novo biosynthesis II
Organism: an organism or community that the file does not name
17 reactions and 1 gene.

reaction | equation | compartment | EC | gene rule | PMID
rxn00107_c0: ATP:2'-deoxy-5-hydroxymethylcytidine-5'-diphosphate phosphotransferase | ATP + 2'-Deoxy-5-hydroxymethylcytidine-5'-diphosphate ⇌ ADP + 2'-Deoxy-5-hydroxymethylcytidine-5'-triphosphate | cytosol | 2.7.4.6 | NZ_AP017305_1_3959331_3959777 | -
rxn00117_c0: ATP:UDP phosphotransferase | ATP + UDP ⇌ ADP + UTP | cytosol | 2.7.4.6 | NZ_AP017305_1_3959331_3959777 | -
rxn00237_c0: ATP:GDP phosphotransferase | ATP + GDP ⇌ ADP + GTP | cytosol | 2.7.4.6 | NZ_AP017305_1_3959331_3959777 | -
rxn00238_c0: ATP:nucleoside-diphosphate phosphotransferase | ATP + NDP ⇌ ADP + NTP | cytosol | 2.7.4.6 | NZ_AP017305_1_3959331_3959777 | -
rxn00409_c0: ATP:CDP phosphotransferase | ATP + CDP ⇌ ADP + CTP | cytosol | 2.7.4.6 | NZ_AP017305_1_3959331_3959777 | -
rxn00515_c0: ATP:IDP phosphotransferase | ATP + IDP ⇌ ADP + ITP | cytosol | 2.7.4.6 | NZ_AP017305_1_3959331_3959777 | -
rxn01512_c0: ATP:dTDP phosphotransferase | ATP + dTDP ⇌ ADP + TTP | cytosol | 2.7.4.6 | NZ_AP017305_1_3959331_3959777 | -
rxn02517_c0: ATP:dIDP phosphotransferase | ATP + dIDP ⇌ ADP + dITP | cytosol | 2.7.4.6 | NZ_AP017305_1_3959331_3959777 | -
rxn00839_c0: ATP:dADP phosphotransferase | ATP + dADP ⇌ ADP + dATP | cytosol | 2.7.4.6 | NZ_AP017305_1_3959331_3959777 | -
rxn01353_c0: ATP:dGDP phosphotransferase | ATP + dGDP ⇌ ADP + dGTP | cytosol | 2.7.4.6 | NZ_AP017305_1_3959331_3959777 | -
rxn01673_c0: ATP:dCDP phosphotransferase | ATP + dCDP ⇌ ADP + dCTP | cytosol | 2.7.4.6 | NZ_AP017305_1_3959331_3959777 | -
rxn01678_c0: ATP:dUDP phosphotransferase | ATP + dUDP ⇌ ADP + dUTP | cytosol | 2.7.4.6 | NZ_AP017305_1_3959331_3959777 | -
rxn05231_c0: 2'-Deoxyadenosine 5'-diphosphate:oxidized-thioredoxin 2'-oxidoreductase | ADP + trdrd → H2O + dADP + trdox | cytosol | 1.17.4.1 | - | -
rxn06641_c0: 2'-Deoxyribonucleoside diphosphate:oxidized-thioredoxin 2'-oxidoreductase | H2O + trdox + 2'-Deoxyribonucleoside diphosphate ⇌ trdrd + Ribonucleoside diphosphate | cytosol | 1.17.4.1 | - | -
rxn05233_c0: 2'-Deoxyguanosine 5'-diphosphate:oxidized-thioredoxin 2'-oxidoreductase | GDP + trdrd → H2O + dGDP + trdox | cytosol | 1.17.4.1 | - | -
rxn06075_c0: 2'-Deoxyuridine 5'-diphosphate:oxidized-thioredoxin 2'-oxidoreductase | UDP + trdrd → H2O + dUDP + trdox | cytosol | 1.17.4.1 | - | -
rxn06076_c0: 2'-Deoxycytidine diphosphate:oxidized-thioredoxin 2'-oxidoreductase | CDP + trdrd → H2O + dCDP + trdox | cytosol | 1.17.4.1 | - | -